Phosphonate and phosphinate metabolism in Lactiplantibacillus plantarum
Subsystem of Lactobacillus plantarum strain Nizo2257 (Tjmoutinho/Lactobacillus), a genome-scale metabolic model of Lactiplantibacillus plantarum. It holds 3 reactions and 3 genes.
The model file names no subsystems; reactions are grouped by the subsystem or pathway that their identifiers have in BiGG, VMH, KEGG or MetaCyc, so a group may be only a fragment of its pathway.

- CTP + Ciliatine <-> PPi + H+ + CMPciliatine in the cytosol. CTP:ethanolamine-phosphate cytidylyltransferase (EC 2.7.7.14), encoded by 1590_._232_._peg_._1799.
- Pyruvate + Ciliatine <-> L-Alanine + Phosphonoacetaldehyde in the cytosol. (2-Aminoethyl)phosphonate:pyruvate aminotransferase (EC 2.6.1.37), encoded by 1590_._232_._peg_._1028.
- H2O + Phosphonoacetaldehyde -> Phosphate + H+ + Acetaldehyde in the cytosol. 2-Phosphonoacetaldehyde phosphonohydrolase (EC 3.11.1.1), encoded by 1590_._232_._peg_._1029.

Genes: 1590_._232_._peg_._1799, 1590_._232_._peg_._1029, 1590_._232_._peg_._1028